AGORA2 Helicobacter pylori 98 10: Citric acid cycle
Organism: Helicobacter pylori 98 10
15 reactions and 16 genes.
Reactions are grouped by the subsystem they have in other AGORA2 strains.

1. aconitase (half-reaction A, Citrate hydro-lyase) (ACONTa), EC 4.2.1.3
   Citrate ⇌ cis-Aconitate + H2O  (cytoplasm)
   Genes: HP9810_RS04500

2. aconitase (half-reaction B, Isocitrate hydro-lyase) (ACONTb), EC 4.2.1.3
   cis-Aconitate + H2O ⇌ Isocitrate  (cytoplasm)
   Genes: HP9810_RS04500

3. Isocitrate Dehydrogenase (NADP) (ICDHy), EC 1.1.1.42
   Isocitrate + NADP+ → 2-Oxoglutarate + CO2 + NADPH  (cytoplasm)
   Genes: 544405.3.1346_7.peg

4. 2-oxoglutarate synthase (rev) (OOR2r), EC 1.2.7.3
   CO2 + Reduced ferredoxin + Succinyl-CoA ⇌ 2-Oxoglutarate + CoA + Oxidized ferredoxin + H+  (cytoplasm)
   Genes: 544405.3.295_16.peg or 544405.3.296_14.peg or 544405.3.298_17.peg

5. Oxaloacetate synthase, reversible (OAASr), EC 2.3.3.1, 2.3.3.3, 4.1.3.7
   Citrate + CoA + H+ ⇌ Acetyl-CoA + H2O + Oxaloacetate  (cytoplasm)
   Genes: 544405.3.1347.peg

6. (S)-Malate:FAD oxidoreductase (MALFADO), EC 1.1.5.4
   FAD + L-malate ⇌ FADH2 + Oxaloacetate  (cytoplasm)
   Genes: WP_000061385.1 or HP9810_RS08730

7. ITP oxaloacetate carboxy lyase adding ITP phosphoenolpyruvate forming, irreversible (OAACLi)
   ITP(3-) + Oxaloacetate → CO2 + IDP(3-) + Phosphoenolpyruvate  (cytoplasm)
   Genes: HP9810_RS06385

8. succinate dehyrdogenase (SUCD4), EC 1.3.99.1
   FADH2 + Ubiquinone-8 ⇌ FAD + Ubiquinol-8  (cytoplasm)
   Genes: HP9810_RS05905 and HP9810_RS05910

9. fumarate reductase (FRD2), EC 1.3.99.1
   Fumarate + Menaquinol 8 → Menaquinone 8 + Succinate  (cytoplasm)
   Genes: 544405.3.811_22.peg or 544405.3.812_25.peg

10. Malate dehydrogenase (menaquinone 8 as acceptor) (MDH3), EC 1.1.5.4
   L-malate + Menaquinone 8 → Menaquinol 8 + Oxaloacetate  (cytoplasm)
   Genes: 544405.3.1421_40.peg

11. succinate dehydrogenase (SUCD1), EC 1.3.5.2
   FAD + Succinate ⇌ FADH2 + Fumarate  (cytoplasm)
   Genes: (unknown gene and HP9810_RS05905 and HP9810_RS05910) or WP_000706005.1

12. fumarate reductase (FRD3), EC 1.3.99.1
   2-Demethylmenaquinol 8 + Fumarate → 2-Demethylmenaquinone 8 + Succinate  (cytoplasm)
   Genes: 544405.3.811_22.peg or 544405.3.812_25.peg

13. fumarate reductase (FRD7), EC 1.3.99.1
   Fumarate + Ubiquinol-8 → Ubiquinone-8 + Succinate  (cytoplasm)

14. Fumarase (FUM), EC 4.2.1.2
   Fumarate + H2O ⇌ L-malate  (cytoplasm)
   Genes: 544405.3.410_36.peg

15. Malate dehydrogenase (ubiquinone 8 as acceptor) (MDH2), EC 1.1.5.4
   L-malate + Ubiquinone-8 → Oxaloacetate + Ubiquinol-8  (cytoplasm)
   Genes: 544405.3.1421_40.peg

Genes: HP9810_RS04500, 544405.3.811_22.peg, 544405.3.812_25.peg, 544405.3.410_36.peg, 544405.3.1346_7.peg, WP_000061385.1, HP9810_RS08730, 544405.3.1421_40.peg, HP9810_RS06385, 544405.3.1347.peg, 544405.3.295_16.peg, 544405.3.296_14.peg, 544405.3.298_17.peg, HP9810_RS05905, HP9810_RS05910, WP_000706005.1